One subsystem of KBase model GCF_000247715.1, a genome-scale metabolic model of Gordonia polyisoprenivorans VH2: 9 reactions and 8 genes.
The model file names no subsystems; reactions are grouped by the subsystem or pathway that their identifiers have in BiGG, VMH, KEGG or MetaCyc, so a group may be only a fragment of its pathway.

- H2O + Acetyl-CoA + 3-Methyl-2-oxobutanoate -> CoA + H+ + 2-Isopropylmalate in the cytosol. acetyl-CoA:3-methyl-2-oxobutanoate C-acetyltransferase (thioester-hydrolysing, carboxymethyl-forming) (EC 2.3.3.13, 4.1.3.12), encoded by leuA [GPOL_RS03290].
- 2-Isopropylmalate <-> H2O + 2-Isopropylmaleate in the cytosol. 2-Isopropylmalate hydro-lyase (EC 4.2.1.33), encoded by leuD [GPOL_RS15025] or leuC [GPOL_RS15030] or (leuC [GPOL_RS15030] and leuD [GPOL_RS15025]).
- 3-Isopropylmalate <-> H2O + 2-Isopropylmaleate in the cytosol. 3-Isopropylmalate hydro-lyase (EC 4.2.1.33), encoded by leuD [GPOL_RS15025] or leuC [GPOL_RS15030] or (leuC [GPOL_RS15030] and leuD [GPOL_RS15025]).
- 2-Aceto-2-hydroxybutanoate <-> (R)-3-Hydroxy-3-methyl-2-oxopentanoate in the cytosol. (S)-2-Aceto-2-hydroxybutanoate:NADP+ oxidoreductase (isomerizing) (EC 1.1.1.86, 5.4.99.3), encoded by ilvC [GPOL_RS15120].
- NADP + 2,3-Dihydroxy-3-methylvalerate <-> NADPH + H+ + (R)-3-Hydroxy-3-methyl-2-oxopentanoate in the cytosol. (R)-2,3-Dihydroxy-3-methylpentanoate:NADP+ oxidoreductase (isomerizing) (EC 1.1.1.86), encoded by ilvC [GPOL_RS15120].
- NAD + 3-Isopropylmalate <-> NADH + H+ + 2-isopropyl-3-oxosuccinate in the cytosol. 3-Isopropylmalate:NAD+ oxidoreductase (EC 1.1.1.85), encoded by GPOL_RS15085 and GPOL_RS13245.
- H2O + NAD + L-Isoleucine <-> NADH + NH3 + H+ + 3MOP in the cytosol. L-Isoleucine:NAD+ oxidoreductase(deaminating) (EC 1.4.1.9), encoded by GPOL_RS22685.
- 2,3-Dihydroxy-3-methylvalerate -> H2O + 3MOP in the cytosol. (R)-2,3-Dihydroxy-3-methylpentanoate hydro-lyase (EC 4.2.1.9), encoded by ilvD [GPOL_RS12430] and ilvD [GPOL_RS15140].
- NADP + 2,3-Dihydroxy-isovalerate <-> NADPH + H+ + 2-Oxo-3-hydroxyisovalerate in the cytosol. (R)-2,3-Dihydroxy-3-methylbutanoate:NADP+ oxidoreductase (isomerizing) (EC 1.1.1.86), encoded by ilvC [GPOL_RS15120].

Subsystem: Valine, leucine and isoleucine biosynthesis